SRR9274673.asm1 (Gibbons-Lab/2021_microbiome_course_data): Nucleotides and nucleic acids
Organism: an organism or community that the file does not name
7 reactions and 3 genes.
The model file names no subsystems; reactions are grouped by the subsystem or pathway that their identifiers have in BiGG, VMH, KEGG or MetaCyc, so a group may be only a fragment of its pathway.

reaction | equation | compartment | EC | gene rule | PMID
3  nucleotidase  3  AMP | 3 AMP + H2O ⇌ Adenosine + Phosphate | cytosol | 3.1.3.6 | k141_120_27 | -
3  nucleotidase  3  UMP | 3 UMP + H2O ⇌ Phosphate + Uridine | cytosol | 3.1.3.6 | k141_120_27 | -
3  nucleotidase  3  cMP | 3 CMP + H2O ⇌ Cytidine + Phosphate | cytosol | 3.1.3.6 | k141_120_27 | -
3  nucleotidase  guanosine 3  phosphate | Guanosine 3 phosphate + H2O ⇌ Guanosine + Phosphate | cytosol | 3.1.3.6 | k141_120_27 | -
Deoxycytidine kinase | ATP + Deoxycytidine → ADP + DCMP + H+ | cytosol | 2.7.1.145, 2.7.1.213, 2.7.1.74 | k141_78_162 | -
Phosphoribosylformylglycinamidine synthase | ATP + N2-Formyl-N1-(5-phospho-D-ribosyl)glycinamide + L-Glutamine + H2O → ADP + 2-(Formamido)-N1-(5-phospho-D-ribosyl)acetamidine + L-Glutamate + 2 H+ + Phosphate | cytosol | 6.3.5.3 | k141_184_13 | -
Uricase | 2 H2O + O2 + Urate → Allantoin + CO2 + Hydrogen peroxide | cytosol | 1.7.3.3 | - | -